One subsystem of AGORA2 Staphylococcus aureus subsp aureus JH1, a genome-scale metabolic model of Staphylococcus aureus subsp aureus JH1, version 2.01: 22 reactions and 26 genes.

- Aminoacetaldehyde + H2O + NAD+ ⇌ Glycine + 2 H+ + NADH in the cytosol. aldehyde dehydrogenase (aminoacetaldehyde, nad[c]) (EC 1.2.1.3), encoded by SAURJH1_RS10745 or SAURJH1_RS11720. MetaNetX MNXR27865.
- (R)-Acetoin + NAD+ → Diacetyl + H+ + NADH in the cytosol. acetoin dehydrogenase (EC 1.1.1.5), encoded by SAURJH1_RS00595. MetaNetX MNXR15024.
- CO2 + NADH + Succinyl-CoA → 2-Oxoglutarate + CoA + NAD+ in the cytosol. 2-Oxogluterate synthase (EC 1.2.4.2, 1.8.1.4, 2.3.1.61), encoded by SAURJH1_RS07845 or SAURJH1_RS07840. MetaNetX MNXR595.
- D-Glyceraldehyde + H+ + NADH ⇌ Glycerol + NAD+ in the cytosol. alcohol dehydrogenase (glycerol) (EC 1.1.1.1), encoded by SAURJH1_RS03380 or SAURJH1_RS00710. MetaNetX MNXR68334.
- glycerone + Phosphoenolpyruvate → Dihydroxyacetone phosphate + Pyruvate in the cytosol. Dihydroxyacetone phosphotransferase (EC 2.7.1.121), encoded by SAURJH1_RS03615 or SAURJH1_RS03615 or SAURJH1_RS03610 or SAURJH1_RS03605. MetaNetX MNXR1539.
- D-lactate + NAD+ ⇌ H+ + NADH + Pyruvate in the cytosol. D-Lactate Dehydrogenase (EC 1.1.1.28), encoded by SAURJH1_RS14065 or SAURJH1_RS13875. Rhea 16372; KEGG R00704; MetaNetX MNXR101037.
- CoA + Pyruvate → Acetyl-CoA + Formate in the cytosol. pyruvate formate lyase (EC 2.3.1.54), encoded by SAURJH1_RS01095 or SAURJH1_RS01100. MetaNetX MNXR4175.
- Acetaldehyde + CoA + NAD+ ⇌ Acetyl-CoA + H+ + NADH in the cytosol. acetaldehyde dehydrogenase (acetylating) (EC 1.2.1.10), encoded by SAURJH1_RS00710. MetaNetX MNXR353.
- Acetyl-CoA + Carboxybiotin-carboxyl-carrier protein → Holocarboxylase (biotin covalent bound to Lys residue of apoC) + Malonyl-CoA in the cytosol. Acetyl-CoA:carbon-dioxide ligase (ADP-forming) (EC 6.4.1.2), encoded by SAURJH1_RS09360 and SAURJH1_RS09355. MetaNetX MNXR48676.
- Acetyl-CoA + phosphate ⇌ Acetyl phosphate + CoA in the cytosol. phosphotransacetylase (EC 2.3.1.8), encoded by SAURJH1_RS03290. MetaNetX MNXR4502.
- Acetate + ATP ⇌ Acetyl phosphate + ADP in the cytosol. acetate kinase (EC 2.7.2.1), encoded by SAURJH1_RS09415. MetaNetX MNXR390.
- Acetyl phosphate + H2O → Acetate + H+ + phosphate in the cytosol. acylphosphatase (2) (EC 3.6.1.7), encoded by SAURJH1_RS07800. MetaNetX MNXR461.
- H2O + Pyruvate + Ubiquinone-8 → Acetate + CO2 + Ubiquinol-8 in the cytosol. pyruvate oxidase (EC 1.2.2.2), encoded by SAURJH1_RS13960 or SAURJH1_RS13960. MetaNetX MNXR55841.
- H+ + Pyruvate → Acetaldehyde + CO2 in the cytosol. pyruvate decarboxylase (EC 4.1.1.1), encoded by SAURJH1_RS00905. MetaNetX MNXR4550.
- H2O + (R)-S-lactoylglutathionate(1-) → Reduced glutathione + H+ + D-lactate in the cytosol. Hydroxyacylglutathione Hydrolase (EC 3.1.2.6), encoded by SAURJH1_RS08560. Rhea 25248; KEGG R01736; MetaNetX MNXR100353.
- 2 Ferricytochrome c + D-lactate → 2 Ferrocytochrome C + 2 H+ + Pyruvate in the cytosol. D-Lactate dehydrogenase irreversible (EC 1.1.2.4, 1.1.2.5), encoded by SAURJH1_RS14065 or SAURJH1_RS13875. MetaNetX MNXR68632.
- D-lactate + Ubiquinone-8 → Pyruvate + Ubiquinol-8 in the cytosol. D-lactate dehydrogenase (EC 1.1.2.4), encoded by SAURJH1_RS14065 or SAURJH1_RS13875. MetaNetX MNXR69308.
- H2O + (S)-lactaldehyde + NAD+ → 2 H+ + L-lactate + NADH in the cytosol. Lactaldehyde Dehydrogenase (EC 1.2.1.22), encoded by SAURJH1_RS00805. Rhea 14280; KEGG R01446; MetaNetX MNXR101018.
- 2 Ferricytochrome c + L-lactate → 2 Ferrocytochrome C + 2 H+ + Pyruvate in the cytosol. L-Lactate dehydrogenase, irreversible, encoded by SAURJH1_RS01185 or SAURJH1_RS14295.
- L-lactate + Ubiquinone-8 → Pyruvate + Ubiquinol-8 in the cytosol. L-Lactate dehydrogenase (ubiquinone) (EC 1.1.2.3), encoded by SAURJH1_RS01185 or SAURJH1_RS14295. MetaNetX MNXR55668.
- L-lactate + Menaquinone 8 → Menaquinol 8 + Pyruvate in the cytosol. L-Lactate dehydrogenase (menaquinone) (EC 1.1.2.3), encoded by SAURJH1_RS14295 or SAURJH1_RS01185. MetaNetX MNXR69304.
- L-malate + NADP+ → CO2 + NADPH + Pyruvate in the cytosol. Malic Enzyme (NADP) (EC 1.1.1.40), encoded by SAURJH1_RS09365. Rhea 18256; KEGG R00216; MetaNetX MNXR101443.

Genes: SAURJH1_RS10745, SAURJH1_RS11720, SAURJH1_RS00710, SAURJH1_RS09360, SAURJH1_RS09355, SAURJH1_RS09415, SAURJH1_RS00595, SAURJH1_RS07800, SAURJH1_RS07845, SAURJH1_RS07840, SAURJH1_RS03380, SAURJH1_RS03615, SAURJH1_RS03610, SAURJH1_RS03605, SAURJH1_RS14065, SAURJH1_RS13875, SAURJH1_RS08560, SAURJH1_RS00805, SAURJH1_RS01185, SAURJH1_RS14295, SAURJH1_RS09365, SAURJH1_RS01095, SAURJH1_RS01100, SAURJH1_RS13960, SAURJH1_RS03290, SAURJH1_RS00905

Subsystem: Pyruvate metabolism